Glyoxylate metabolism in Chlamydomonas reinhardtii
Subsystem of iCre1355_auto (pramotec/GSMN_chlamy), a genome-scale metabolic model of Chlamydomonas reinhardtii. It holds 21 reactions and 36 genes.

1. 2-hydroxy-3-oxopropionate reductase, EC 1.1.1, 1.1.1.60
   (R)-Glycerate + NAD+ <-> 2-Hydroxy-3-oxopropanoate + H+ + NADH  (mitochondria)
   Genes: Cre11.g467617.t1.1

2. ATP citrate synthase
   ATP + Citrate + CoA -> Acetyl-CoA + ADP + Oxaloacetate + Phosphate  (cytosol)
   Genes: Cre02.g088600.t1.2 and Cre05.g241850.t1.2

3. Arylformamidase, EC 3.5.1.9
   L-Formylkynurenine + H2O -> Formate + L-Kynurenine + H+  (cytosol)
   Genes: Cre02.g119050.t1.1 or Cre02.g119100.t1.2

4. Formate--tetrahydrofolate ligase
   ATP + Formate + 5,6,7,8-Tetrahydrofolate -> 10-Formyltetrahydrofolate + ADP + Phosphate  (cytosol)
   Genes: Cre13.g566000.t1.2

5. Formyltetrahydrofolate deformylase
   10-Formyltetrahydrofolate + H2O -> Formate + H+ + 5,6,7,8-Tetrahydrofolate  (cytosol)
   Genes: Cre10.g430450.t1.2

6. Formamidase, glyoxysomal, EC 3.5.1.49
   Formamide + H2O -> Formate + Ammonium  (glyoxysome)
   Genes: Cre16.g691750.t1.2

7. Glycerate dehydrogenase
   Glyoxylate + H+ + NADH -> Glycolate + NAD+  (cytosol)
   Genes: Cre06.g295450.t1.2 or Cre01.g019100.t1.2 or Cre06.g278148.t1.1

8. Glycerate dehydrogenase
   H+ + Hydroxypyruvate + NADH -> (R)-Glycerate + NAD+  (cytosol)
   Genes: Cre06.g295450.t1.2 or Cre01.g019100.t1.2 or Cre06.g278148.t1.1

9. Glycerate kinase, EC 2.7.1.31
   ATP + (R)-Glycerate -> 3-Phospho-D-glycerate + ADP + H+  (cytosol)
   Genes: Cre12.g542300.t1.2

10. Isocitrate lyase, EC 4.1.3.1
   Isocitrate -> Glyoxylate + Succinate  (mitochondria)
   Genes: Cre03.g200250.t1.2 or Cre06.g282800.t1.2

11. malate synthase, mitochondrial, EC 2.3.3.9
   Acetyl-CoA + Glyoxylate + H2O -> CoA + H+ + L-Malate  (mitochondria)
   Genes: Cre03.g144807.t1.1

12. Methenyltetrahydrofolate cyclohydrolase, EC 1.5.1.15, 3.5.4.9
   10-Formyltetrahydrofolate + H+ -> H2O + 5,10-Methenyltetrahydrofolate  (glyoxysome)
   Genes: Cre03.g162650.t1.2 or Cre03.g182450.t1.2 or Cre17.g698450.t1.2

13. Phosphoglycolate phosphatase, glyoxysomal, EC 3.1.3.18
   2-Phosphoglycolate + H2O -> Glycolate + Phosphate  (glyoxysome)
   Genes: Cre03.g168700.t1.2

14. (S)-2-hydroxy-acid oxidase
   Glycolate + O2 -> Glyoxylate + Hydrogen peroxide  (glyoxysome)
   Genes: Cre03.g171300.t1.2

15. malate synthase, glyoxysomal
   Acetyl-CoA + Glyoxylate + H2O -> CoA + H+ + L-Malate  (glyoxysome)
   Genes: Cre03.g144807.t1.1

16. Ribulose-bisphosphate carboxylase, EC 1.13.11, 4.1.1.39
   O2 + D-Ribulose 1,5-bisphosphate -> 2-Phosphoglycolate + 3-Phospho-D-glycerate + 2 H+  (chloroplast)
   Genes: rbcL and (Cre02.g120100.t1.2 or Cre02.g120150.t1.2)

17. acetyl-CoA synthetase, EC 6.2.1.1
   Acetate + ATP + CoA -> Acetyl-CoA + AMP + Diphosphate  (cytosol)
   Genes: Cre01.g071662.t1.1

18. malate synthase, chloroplast, EC 2.3.3.9
   Acetyl-CoA + Glyoxylate + H2O -> CoA + H+ + L-Malate  (chloroplast)
   Genes: Cre03.g144807.t1.1

19. (FeFe)-hydrogenase, chloroplast, EC 1.12.7.2, 1.12.99.-
   2 Reduced ferredoxin <-> 2 Oxidized ferredoxin + H2 + 2 H+  (chloroplast)
   Genes: (Cre03.g199800.t1.1 or Cre09.g396600.t1.1) and (Cre16.g658400.t1.2 or Cre17.g700950.t1.2 or Cre03.g183850.t1.2 or Cre06.g306350.t1.2 or (Cre07.g334800.t1.2 or Cre07.g334800.t2.1))

20. (FeFe)-hydrogenase, cytoplasm, EC 1.12.7.2, 1.12.99.-
   2 Reduced ferredoxin <-> 2 Oxidized ferredoxin + H2 + 2 H+  (cytosol)
   Genes: (Cre03.g199800.t1.1 or Cre09.g396600.t1.1) and (Cre01.g006100.t1.2 or Cre12.g487900.t1.2 or Cre06.g291650.t1.2)

21. (FeFe)-hydrogenase, mitochondria, EC 1.12.7.2, 1.12.99.-
   2 Reduced ferredoxin <-> 2 Oxidized ferredoxin + H2 + 2 H+  (mitochondria)
   Genes: (Cre03.g199800.t1.1 or Cre09.g396600.t1.1) and Cre12.g559950.t1.2

Genes: Cre11.g467617.t1.1, Cre02.g088600.t1.2, Cre05.g241850.t1.2, Cre02.g119050.t1.1, Cre02.g119100.t1.2, Cre16.g691750.t1.2, Cre10.g430450.t1.2, Cre13.g566000.t1.2, Cre12.g542300.t1.2, Cre06.g295450.t1.2, Cre01.g019100.t1.2, Cre06.g278148.t1.1, Cre03.g171300.t1.2, Cre03.g200250.t1.2, Cre06.g282800.t1.2, Cre03.g162650.t1.2, Cre03.g182450.t1.2, Cre17.g698450.t1.2, Cre03.g168700.t1.2, rbcL, Cre02.g120100.t1.2, Cre02.g120150.t1.2, Cre01.g071662.t1.1, Cre03.g144807.t1.1, Cre03.g199800.t1.1, Cre09.g396600.t1.1, Cre16.g658400.t1.2, Cre17.g700950.t1.2, Cre03.g183850.t1.2, Cre06.g306350.t1.2, Cre07.g334800.t1.2, Cre07.g334800.t2.1, Cre01.g006100.t1.2, Cre12.g487900.t1.2, Cre06.g291650.t1.2, Cre12.g559950.t1.2